S1SBMLmodel (csiharath/Mitocore_Calpainopathy): genome-scale metabolic model of Homo sapiens
File Mitocore_mouse_calpain.xml in the GitHub repository csiharath/Mitocore_Calpainopathy.
This metabolic network is based on Recon 2 identifiers (https: //vmh.uni.lu). KEGG Ids can be found in the annotation.

The model has 554 reactions, 441 metabolites and 390 genes. Metabolites by compartment: cytosol 196, mitochondrion 175, external 70.

Subsystems (reactions, genes):
- Exchange and demand reactions: 70, 0
- FA synthesis - cytosolic: 32, 3
- Mitochondrial transporters - characterised: 30, 16
- Mitochondrial transporters - uncharacterised: 24, 0
- FA metabolism: 23, 9
- Boundary Conditions - Misc: 19, 0
- Boundary Conditions - Biomarkers: 17, 0
- Cardiolipin synthesis: 12, 10
- Tryptophan Metabolism: 11, 8
- Mitochondrial transport - diffusion / artificial: 11, 0
- Boundary conditions - nonessential amino acids: 11, 0
- TCA cycle: 10, 17
- Haem Synthesis: 10, 8
- Boundary conditions - core: 10, 0
- Glycolysis/gluconeogenesis: 9, 13
- TCA cycle periphery: 9, 10
- Lysine degradation (L-pipecolate pathway): 9, 4
- Boundary conditions - essential amino acids: 9, 0
- Pentose phosphate pathway: 8, 7
- Fatty acid elongation in mitochondria: 7, 2
- Cysteine degradation II: 7, 4
- Folate cytosolic: 7, 5
- Folate mitochondrial: 7, 5
- Alcohol metabolism: 7, 10
- Carnitine shuttle: 6, 12
- Isoleucine degradation: 6, 9
- Valine degradation: 6, 10
- Glycine degradation: 6, 6
- Tyrosine degradation: 6, 6
- Cytosolic misc: 5, 14
- Malate aspartate shuttle: 5, 6
- Leucine degradation: 5, 9
- Propanoate metabolism: 5, 6
- Lysine degradation (saccharopine pathway): 5, 3
- Arginine degradation: 5, 8
- Serine and glycine biosynthesis: 5, 5
- ROS defense: 5, 5
- Boundary conditions - alternative fuels: 5, 0
- Methionine degradation: 4, 6
- Proline synthesis: 4, 2
- Ornithine degradation (cytosolic): 4, 4
- Histidine degradation: 4, 4
- Urea Cycle: 4, 4
- Glycolysis: 3, 6
- Gluconeogenesis: 3, 4
- Cysteine degradation I: 3, 3
- GABA shunt: 3, 3
- Glycine cleavage system (GCS): 3, 3
- Beta-alanine degradation: 3, 2
- Purine Nucleotide Cycle: 3, 4
- Haem Degradation: 3, 4
- Mitochondrial transport - lipids: 3, 13
- Boundary Conditions - Lipids: 3, 0
- Reductive carboxylation: 2, 2
- Glycerol phosphate shuttle: 2, 3
- Ketone bodies - degradation: 2, 2
- Propanoate synthesis: 2, 2
- Threonine degradation: 2, 2
- Threonine and Methionine degradation: 2, 5
- Methionine and Serine degradation: 2, 2
- Tryptophan / Lysine Metabolism: 2, 4
- Glutamate degradation/synthesis: 2, 2
- Glutamate degradation/synthesis - cytosolic: 2, 1
- Citrulline biosynthesis: 2, 2
- NOS Signalling: 2, 1
- Glutathione degradation: 2, 3
- Glutathione synthesis: 2, 2
- Phenylalanine degradation: 2, 2
- Creatine ATP buffer: 2, 3
- Objective Function - ATP: 1, 0
- Objective Function - Heme: 1, 0
- Objective Function - Lipid synthesis: 1, 0
- Objective Function - Protein Synthesis: 1, 0
- Electron transport chain CI: 1, 45
- Electron transport chain CII: 1, 3
- Electron transport chain CIII: 1, 11
- Electron transport chain CIV: 1, 19
- Electron transport chain CV: 1, 18
- Reductive carboxylation / Acetyl-CoA production for biosynthesis: 1, 1
- FA and ketone body metabolism / Ketogenesis: 1, 1
- Butanoate metabolism: 1, 2
- Ketogenesis: 1, 1
- Ketogenesis / Leucine degradation: 1, 1
- Cysteine degradation III: 1, 1
- Proline degradation: 1, 1
- Proline degradation/synthesis: 1, 1
- Proline / ornithine degradation: 1, 1
- Ornithine degradation: 1, 1
- GABA shunt - transport: 1, 0
- Glutamine synthesis: 1, 1
- Glutamine degradation: 1, 2
- Glutamine degradation - cytosolic: 1, 2
- Serine degradation: 1, 3
- Asparagine synthesis: 1, 1
- Asparagine degradation: 1, 1
- Beta-alanine synthesis: 1, 1
- Acetate production: 1, 1